Pyrimidine catabolism in Homo sapiens
Subsystem of Homo sapiens (draeger-lab/SBTabEditor), a genome-scale metabolic model of Homo sapiens. It holds 34 reactions and 29 genes.

- D-3-Amino-isobutanoate + Pyruvate <=> 2-Methyl-3-oxopropanoate + L-Alanine in the mitochondria. D-3-Amino-isobutanoate:pyruvate aminotransferase, mitochondrial (EC 2.6.1.40), encoded by AGXT2.
- D-3-Amino-isobutanoate + 2-Oxoglutarate <=> 2-Methyl-3-oxopropanoate + L-Glutamate in the mitochondria. (R)-3-Amino-2-methylpropanoate:2-oxoglutarate aminotransferase EC:2.6.1.22, encoded by ABAT.
- 5,6-dihydrouracil + H2O => N-Carbamoyl-beta-alanine + H+ in the cytosol. Dihydropyrimidinase (5,6-dihydrouracil) (EC 3.5.2.2), encoded by DPYSL3 or DPYS or DPYSL2.
- N-Carbamoyl-beta-alanine + H2O + 2 H+ => Beta-Alanine + CO2 + Ammonium in the cytosol. B-ureidopropionase (EC 3.5.1.6), encoded by UPB1.
- 5,6-dihydrouracil + NADP+ <=> H+ + NADPH + Uracil in the cytosol. Dihydrouracil dehydrogenase (NADP) (EC 1.3.1.2), encoded by DPYD.
- Phosphate + Uridine <=> Alpha-D-Ribose 1-phosphate + Uracil in the cytosol. Pyrimidine-nucleoside phosphorylase (uracil) (EC 2.4.2.2, 2.4.2.3), encoded by UPP2 or UPP1 or UPP1.
- H2O + UMP => Phosphate + Uridine in the lysosome. 5'-nucleotidase (UMP), lysosome (EC 3.1.3.5), encoded by ACP6 or ACP2 or ACP3 or ACP5.
- CMP + H2O => Cytidine + Phosphate in the lysosome. 5'-nucleotidase (CMP), lysosome (EC 3.1.3.5, 3.1.3.91), encoded by ACP6 or ACP2 or ACP3 or ACP5.
- DTMP + H2O => Phosphate + Thymidine in the lysosome. 5'-nucleotidase (dTMP), lysosomal (EC 3.1.3.35, 3.1.3.5, 3.1.3.89), encoded by ACP6 or ACP2 or ACP3 or ACP5.
- CTP + H2O <=> CDP + H+ + Phosphate in the extracellular space. CTP diphosphohydrolase Pyrimidine metabolism EC:3.6.1.5 (EC 3.6.1.15), encoded by ENTPD3 or ENTPD1 or ENTPD8.
- CDP + H2O <=> CMP + H+ + Phosphate in the extracellular space. CDP diphosphohydrolase Pyrimidine metabolism EC:3.6.1.5 (EC 3.6.1.6), encoded by ENTPD3 or ENTPD1 or ENTPD8.
- H2O + UTP => H+ + Diphosphate + UMP in the extracellular space. Uridine triphosphate pyrophosphohydrolase Pyrimidine metabolism EC:3.6.1.19 (EC 3.6.1.8, 3.6.1.9), encoded by ITPA.
- 5,6-dihydrouracil + NAD+ => H+ + NADH + Uracil in the cytosol. Dihydrouracil dehydrogenase (NAD) (EC 1.3.1.1), no gene assigned.
- H+ + NADH + Thymine => 5,6-Dihydrothymine + NAD+ in the mitochondria. 5,6-Dihydrothymine:NAD+ oxidoreductase Pyrimidine metabolism EC:1.3.1.1, no gene assigned.
- DGTP + H2O <=> DGMP + H+ + Diphosphate in the extracellular space. 2-Deoxyguanosine 5-triphosphate pyrophosphohydrolase Purine metabolism EC:3.6.1.19 (EC 3.6.1.-, 3.6.1.9), encoded by ITPA.
- DTTP + H2O <=> DTDP + H+ + Phosphate in the extracellular space. DTTP nucleotidohydrolase Pyrimidine metabolism EC:3.6.1.39 (EC 3.6.1.5), encoded by ENTPD3 or ENTPD1 or ENTPD8.
- DTDP + H2O <=> DTMP + H+ + Phosphate in the extracellular space. DTDP diphosphohydrolase Pyrimidine metabolism EC:3.6.1.5 (EC 3.6.1.-), encoded by ENTPD3 or ENTPD1 or ENTPD8.
- DUTP + H2O => DUMP + H+ + Diphosphate in the cytosol. DUTP diphosphatase (EC 3.6.1.-, 3.6.1.23, 3.6.1.9), no gene assigned.
- DUMP + H2O => Deoxyuridine + Phosphate in the cytosol. 5'-nucleotidase (dUMP) (EC 3.1.3.5, 3.1.3.89), encoded by NT5C or NT5C3A.
- DCMP + H2O + H+ <=> DUMP + Ammonium in the cytosol. DCMP deaminase (EC 3.5.4.12), encoded by DCTD.
- H2O + UMP => Phosphate + Uridine in the cytosol. 5'-nucleotidase (UMP) (EC 3.1.3.5), encoded by NT5C3A.
- CMP + H2O => Cytidine + Phosphate in the cytosol. 5'-nucleotidase (CMP) (EC 3.1.3.5, 3.1.3.91), encoded by NT5E or NT5C1A or NT5C3A or NT5C2 or NT5C or NT5C1B.
- Cytidine + H2O + H+ => Ammonium + Uridine in the cytosol. Cytidine deaminase (EC 3.5.4.5), encoded by CDA or AICDA.
- DTMP + H2O => Phosphate + Thymidine in the cytosol. 5'-nucleotidase (dTMP) (EC 3.1.3.35, 3.1.3.5, 3.1.3.89), encoded by NT5E or NT5C1A or NT5C or NT5C2 or NT5C3A or NT5C1B.
- Phosphate + Thymidine <=> 2-Deoxy-D-ribose 1-phosphate + Thymine in the cytosol. Thymidine phosphorylase (EC 2.4.2.2, 2.4.2.4), encoded by TYMP.
- 2-Deoxy-D-ribose 1-phosphate + H2O => Deoxyribose + Phosphate in the cytosol. 2-deoxy-D-ribose 1-phosphate phosphorylase, no gene assigned.
- 5,6-Dihydrothymine + NADP+ <=> H+ + NADPH + Thymine in the cytosol. Dihydrothymin dehydrogenase (NADP) (EC 1.3.1.2), encoded by DPYD.
- H+ + NADH + Thymine => 5,6-Dihydrothymine + NAD+ in the cytosol. 5,6-Dihydrothymine:NAD+ oxidoreductase Pyrimidine metabolism EC:1.3.1.1, no gene assigned.
- 5,6-Dihydrothymine + H2O => 3-Ureidoisobutyrate + H+ in the cytosol. Dihydropyrimidinase (dihydrothymine) (EC 3.5.2.2), encoded by DPYS.
- 3-Ureidoisobutyrate + H2O + 2 H+ => D-3-Amino-isobutanoate + CO2 + Ammonium in the cytosol. Beta-ureidopropionase (D-3-amino-isobutanoate forming), encoded by UPB1.
- Cytosine + H2O + H+ => Ammonium + Uracil in the cytosol. Cytosine deaminase (EC 3.5.4.1), no gene assigned.
- Deoxycytidine + H2O + H+ => Deoxyuridine + Ammonium in the cytosol. Deoxycytidine deaminase (EC 3.5.4.5), encoded by CDA or AICDA.
- ATP + Deoxycytidine => ADP + DCMP + H+ in the cytosol. Deoxycytidine kinase (EC 2.7.1.145, 2.7.1.213, 2.7.1.74), encoded by DCK.
- DCMP + H2O => Deoxycytidine + Phosphate in the cytosol. 5'-nucleotidase (dCMP) (EC 3.1.3.5, 3.1.3.89), encoded by NT5C3A or GUCA1A or NT5C or NT5C1B or NT5C1B or NT5C1A or NT5E.